Heme synthesis in Salmonella enterica subsp enterica serovar Heidelberg str 41579
Subsystem of AGORA2 Salmonella enterica subsp enterica serovar Heidelberg str 41579, a genome-scale metabolic model of Salmonella enterica subsp enterica serovar Heidelberg str 41579, version 2.01. It holds 9 reactions and 11 genes.

1. Ferrochelatase, Cytosol
   Fe2+ + Protoporphyrin => 2 H+ + Protoheme  (cytosol)
   Genes: SEEH1579_RS26570

2. Heme O synthase, EC 2.5.1.-
   Farnesyl diphosphate + H2O + Protoheme => Heme O + Diphosphate  (cytosol)
   Genes: SEEH1579_RS26325

3. glutamate-1-semialdehyde aminotransferase, EC 5.4.3.8
   L-Glutamate 1-semialdehyde <=> 5-Amino-4-oxopentanoate  (cytosol)
   Genes: SEEH1579_RS46115

4. Porphobilinogen Synthase, EC 4.2.1.24
   2 5-Amino-4-oxopentanoate => 2 H2O + H+ + Porphobilinogen  (cytosol)
   Genes: SEEH1579_RS25990

5. Hydroxymethylbilane Synthase, EC 2.5.1.61, 4.3.1.8
   H2O + 4 Porphobilinogen => Hydroxymethylbilane + 4 Ammonium  (cytosol)
   Genes: SEEH1579_RS37595

6. Uroporphyrinogen-Iii Synthase, EC 4.2.1.75
   Hydroxymethylbilane => H2O + Uroporphyrinogen III  (cytosol)
   Genes: (SEEH1579_RS37600 or WP_000025501.1) or (WP_001272698.1 or SEEH1579_RS25980)

7. Uroporphyrinogen Decarboxylase (Uroporphyrinogen Iii), EC 4.1.1.37
   4 H+ + Uroporphyrinogen III => 4 CO2 + Coproporphyrinogen III  (cytosol)
   Genes: SEEH1579_RS38975

8. Coproporphyrinogen Oxidase (O2 Required), EC 1.3.3.3
   Coproporphyrinogen III + 2 H+ + O2 => 2 CO2 + 2 H2O + Protoporphyrinogen IX  (cytosol)
   Genes: SEEH1579_RS34425

9. uroporphyrinogen decarboxylase (uroporphyrinogen I), EC 4.1.1.37
   UroporphyrinogenI + 4 H+ => 4 CO2 + Coproporphyrinogen I  (cytosol)
   Genes: SEEH1579_RS38975

Genes: SEEH1579_RS34425, SEEH1579_RS26570, SEEH1579_RS46115, SEEH1579_RS26325, SEEH1579_RS37595, SEEH1579_RS25990, SEEH1579_RS37600, WP_000025501.1, WP_001272698.1, SEEH1579_RS25980, SEEH1579_RS38975